1196162.3 (emmamglass/PATHGENN): Amino sugar and nucleotide sugar metabolism
Organism: Listeria monocytogenes serotype 4b str. 10-0809
14 reactions and 20 genes.
The model file names no subsystems; reactions are grouped by the subsystem or pathway that their identifiers have in BiGG, VMH, KEGG or MetaCyc, so a group may be only a fragment of its pathway.
The model names genes by KEGG entries, such as lmf:LMOf2365_1439. These are probably homologs, not this organism's own genes.

reaction | equation | compartment | EC | gene rule | PMID
UDP-N-acetylmuramate:NADP+ oxidoreductase | NADP + UDP-MurNAc <-> UDP-N-acetylglucosamine enolpyruvate + NADPH + H+ | cytosol | 1.1.1.158, 1.3.1.98 | lmf:LMOf2365_1439 | -
UDP-N-acetylmuramate:NADP+ oxidoreductase | UDP-MurNAc + NAD <-> NADH + H+ + UDP-N-acetylglucosamine enolpyruvate | cytosol | 1.1.1.158, 1.3.1.98 | lmf:LMOf2365_1439 | -
Udp-4-Deoxy-4-Formamido-L-Arabinose:Undecaprenyl-Phosphate 4-Deoxy-4-Formamido-L-Arabinosyltransferase | Undecaprenylphosphate + UDP-L-Ara4FN + H+ <-> Undecaprenyl phosphate alpha-L-Ara4FN + UDP | cytosol | 2.4.2.-, 2.7.8.30 | dao:Desac_2864 | -
chitobiose N-acetylglucosaminohydrolase | Chitobiose + H2O <-> 2 N-Acetyl-beta-D-glucosamine | cytosol | 3.2.1.52 | pmuc:ING2E5A_2261 or abra:BN85314460 or rbar:AWN76_000305 or aaxa:NCTC10138_00181 | -
Protein-N(pai)-phosphohistidine:sugar N(pai)-phosphotransferase | N-Acetylmuramate + Protein N-pros-phosphohistidine <-> 2-acetamido-3-O-[(1R)-1-carboxylatoethyl]-2-deoxy-6-O-phosphonato-beta-D-glucopyranose + Protein histidine | cytosol | 2.7.1.69 | lmn:LM5578_1099 | -
N-Acetylmuramate 6-Phosphate Hydro-Lyase (N-Acetyl-D-Glucosamine 6-Phosphate Forming) | 2-acetamido-3-O-[(1R)-1-carboxylatoethyl]-2-deoxy-6-O-phosphonato-beta-D-glucopyranose + H2O <-> D-Lactate + N-Acetyl-D-glucosamine 6-phosphate | cytosol | 4.2.1.126 | lmf:LMOf2365_1682 | -
N-Acetyl-D-glucosamine-6-phosphate amidohydrolase | N-Acetyl-D-glucosamine 6-phosphate + H2O <-> Acetate + D-Glucosamine phosphate | cytosol | 3.5.1.25 | lmf:LMOf2365_0976 or lmf:LMOf2365_2141 | -
D-Glucosamine-6-Phosphate Aminohydrolase (Ketol Isomerizing) | D-Glucosamine phosphate + H2O <-> NH3 + 6-O-phosphonato-beta-D-fructofuranose | cytosol | 3.5.99.6 | lmf:LMOf2365_0977 or bag:Bcoa_0838 or lef:LJPFL01_0970 or lmf:LMOf2365_2328 | -
Phosphoglucosamine Mutase | D-Glucosamine phosphate <-> D-Glucosamine1-phosphate | cytosol | 5.4.2.10 | lmf:LMOf2365_2151 | -
Glucosamine-1-Phosphate N-Acetyltransferase | D-Glucosamine1-phosphate + Acetyl-CoA -> CoA + H+ + N-Acetyl-D-glucosamine1-phosphate | cytosol | 2.3.1.157 | lmf:LMOf2365_0209 | -
Udp-N-Acetylglucosamine Diphosphorylase | UTP + N-Acetyl-D-glucosamine1-phosphate <-> PPi + UDP-N-acetylglucosamine | cytosol | 2.7.7.23 | lmf:LMOf2365_0209 | -
Phosphoenolpyruvate:Udp-N-Acetyl-D-Glucosamine 1-Carboxyvinyl-Transferase | UDP-N-acetylglucosamine + Phosphoenolpyruvate -> UDP-N-acetylglucosamine enolpyruvate + Phosphate | cytosol | 2.5.1.7 | lmf:LMOf2365_2524 or lmf:LMOf2365_2499 | -
UDP-N-acetyl-D-glucosamine 2-epimerase | UDP-N-acetylglucosamine <-> UDP-N-acetyl-D-mannosamine | cytosol | 5.1.3.14 | lmf:LMOf2365_2510 | -
N-Acetyl-D-glucosamine 6-phosphate 2-epimerase | N-Acetyl-D-glucosamine 6-phosphate <-> N-Acetylmannosamine 6-phosphate | cytosol | 5.1.3.9 | lmox:AX24_12170 | -

Genes: lmf:LMOf2365_1439, dao:Desac_2864, lmf:LMOf2365_0209, lmf:LMOf2365_0977, bag:Bcoa_0838, lef:LJPFL01_0970, lmf:LMOf2365_2328, pmuc:ING2E5A_2261, abra:BN85314460, rbar:AWN76_000305, aaxa:NCTC10138_00181, lmn:LM5578_1099, lmf:LMOf2365_0976, lmf:LMOf2365_2141, lmf:LMOf2365_2524, lmf:LMOf2365_2499, lmox:AX24_12170, lmf:LMOf2365_1682, lmf:LMOf2365_2151, lmf:LMOf2365_2510